One subsystem of Lactobacillus agilis strain UMNLA6 (Tjmoutinho/Lactobacillus), a genome-scale metabolic model of Ligilactobacillus agilis: 22 reactions and 30 genes.
The model file names no subsystems; reactions are grouped by the subsystem or pathway that their identifiers have in BiGG, VMH, KEGG or MetaCyc, so a group may be only a fragment of its pathway.

1. ATP:oxaloacetate carboxy-lyase (transphosphorylating;phosphoenolpyruvate-forming), EC 4.1.1.49
   ATP + Oxaloacetate => ADP + CO2 + Phosphoenolpyruvate  (cytosol)
   Genes: 1601_._7_._peg_._1789

2. ITP:oxaloacetate carboxy-lyase (adding ITP; phosphoenolpyruvate-forming), EC 4.1.1.32
   Oxaloacetate + ITP <=> CO2 + Phosphoenolpyruvate + IDP  (cytosol)
   Genes: 1601_._7_._peg_._1364

3. ATP:pyruvate 2-O-phosphotransferase, EC 2.7.1.40
   ATP + Pyruvate <=> ADP + Phosphoenolpyruvate + H+  (cytosol)
   Genes: 1601_._7_._peg_._2148

4. 2-phospho-D-glycerate hydro-lyase (phosphoenolpyruvate-forming), EC 4.2.1.11
   2-Phospho-D-glycerate <=> H2O + Phosphoenolpyruvate  (cytosol)
   Genes: 1601_._7_._peg_._104

5. Salicin 6-phosphate glucohydrolase, EC 3.2.1.86
   H2O + Salicin-6P => beta-D-Glucose 6-phosphate + Saligenin  (cytosol)
   Genes: (1601_._7_._peg_._1430 or 1601_._7_._peg_._180 or 1601_._7_._peg_._181 or 1601_._7_._peg_._929) or (1601_._7_._peg_._1430 or 1601_._7_._peg_._180 or 1601_._7_._peg_._181 or 1601_._7_._peg_._929)

6. beta-D-Glucose 6-phosphate ketol-isomerase, EC 5.3.1.9
   beta-D-Glucose 6-phosphate <=> D-fructose-6-phosphate  (cytosol)
   Genes: 1601_._7_._peg_._1120

7. ATP:beta-D-glucose 6-phosphotransferase, EC 2.7.1.1, 2.7.1.2
   ATP + beta-D-Glucose <=> ADP + H+ + beta-D-Glucose 6-phosphate  (cytosol)
   Genes: 1601_._7_._peg_._1376

8. alpha-D-Glucose 6-phosphate ketol-isomerase, EC 5.1.3.15, 5.3.1.9
   D-glucose-6-phosphate <=> beta-D-Glucose 6-phosphate  (cytosol)
   Genes: 1601_._7_._peg_._1120

9. D-Glyceraldehyde-3-phosphate:NAD+ oxidoreductase(phosphorylating), EC 1.2.1.12, 1.2.1.59
   NAD + Phosphate + Glyceraldehyde3-phosphate <=> NADH + H+ + 1,3-Bisphospho-D-glycerate  (cytosol)
   Genes: 1601_._7_._peg_._107

10. ATP:3-phospho-D-glycerate 1-phosphotransferase, EC 2.7.2.3
   ATP + 3-Phosphoglycerate <=> ADP + 1,3-Bisphospho-D-glycerate  (cytosol)
   Genes: 1601_._7_._peg_._106

11. 3-phospho-D-glycerate 1,2-phosphomutase, EC 5.4.2.1, 5.4.2.4
   H+ + 1,3-Bisphospho-D-glycerate <=> DPG  (cytosol)
   Genes: 1601_._7_._peg_._121

12. GTP:oxaloacetate carboxy-lyase (adding GTP;phosphoenolpyruvate-forming), EC 4.1.1.32
   Oxaloacetate + GTP => CO2 + GDP + Phosphoenolpyruvate  (cytosol)
   Genes: 1601_._7_._peg_._1364

13. (S)-Lactate:NAD+ oxidoreductase, EC 1.1.1.27
   NAD + L-Lactate <=> NADH + Pyruvate + H+  (cytosol)
   Genes: (1601_._7_._peg_._1027 or 1601_._7_._peg_._1400) or (1601_._7_._peg_._1027 or 1601_._7_._peg_._1400)

14. pyruvate:thiamin diphosphate acetaldehydetransferase (decarboxylating), EC 1.2.4.1, 2.2.1.6, 4.1.1.1
   Pyruvate + TPP + H+ => CO2 + 2-Hydroxyethyl-ThPP  (cytosol)
   Genes: 1601_._7_._peg_._1540 or (1601_._7_._peg_._991 and 1601_._7_._peg_._992)

15. 2-(alpha-Hydroxyethyl)thiamine diphosphate:lipoamide, EC 1.2.4.1
   Lipoamide + 2-Hydroxyethyl-ThPP <=> TPP + S-Acetyldihydrolipoamide  (cytosol)
   Genes: 1601_._7_._peg_._991 and 1601_._7_._peg_._992

16. acetyl-CoA:enzyme N6-(dihydrolipoyl)lysine S-acetyltransferase, EC 2.3.1.12
   Acetyl-CoA + Dihydrolipoamide <=> CoA + S-Acetyldihydrolipoamide  (cytosol)
   Genes: 1601_._7_._peg_._990

17. D-glyceraldehyde-3-phosphate aldose-ketose-isomerase, EC 5.3.1.1
   Glyceraldehyde3-phosphate <=> Glycerone-phosphate  (cytosol)
   Genes: 1601_._7_._peg_._105

18. Arbutin 6-phosphate glucohydrolase, EC 3.2.1.86
   H2O + Arbutin-6P => Quinol + beta-D-Glucose 6-phosphate  (cytosol)
   Genes: (1601_._7_._peg_._1430 or 1601_._7_._peg_._180 or 1601_._7_._peg_._181 or 1601_._7_._peg_._929) or (1601_._7_._peg_._1430 or 1601_._7_._peg_._180 or 1601_._7_._peg_._181 or 1601_._7_._peg_._929)

19. 2-Phospho-D-glycerate 2,3-phosphomutase, EC 5.4.2.1, 5.4.2.11, 5.4.2.12
   2-Phospho-D-glycerate <=> 3-Phosphoglycerate  (cytosol)
   Genes: 1601_._7_._peg_._1520 or 1601_._7_._peg_._1531 or 1601_._7_._peg_._1762 or 1601_._7_._peg_._1983 or 1601_._7_._peg_._808

20. Ethanol:NAD+ oxidoreductase, EC 1.1.1.1, 1.1.1.71
   NAD + Ethanol <=> NADH + H+ + Acetaldehyde  (cytosol)
   Genes: (1601_._7_._peg_._1336 or 1601_._7_._peg_._1425 or 1601_._7_._peg_._192) or (1601_._7_._peg_._1336 or 1601_._7_._peg_._1425 or 1601_._7_._peg_._192)

21. alpha-D-Glucose 1-phosphate 1,6-phosphomutase, EC 5.4.2.2, 5.4.2.5
   Glucose-1-phosphate <=> D-glucose-6-phosphate  (cytosol)
   Genes: 1601_._7_._peg_._220

22. D-glucose 1-epimerase, EC 5.1.3.3
   D-Glucose <=> beta-D-Glucose  (cytosol)
   Genes: 1601_._7_._peg_._1526

Genes: 1601_._7_._peg_._1789, 1601_._7_._peg_._991, 1601_._7_._peg_._992, 1601_._7_._peg_._1364, 1601_._7_._peg_._2148, 1601_._7_._peg_._1430, 1601_._7_._peg_._180, 1601_._7_._peg_._181, 1601_._7_._peg_._929, 1601_._7_._peg_._107, 1601_._7_._peg_._1120, 1601_._7_._peg_._1027, 1601_._7_._peg_._1400, 1601_._7_._peg_._105, 1601_._7_._peg_._990, 1601_._7_._peg_._1376, 1601_._7_._peg_._106, 1601_._7_._peg_._1520, 1601_._7_._peg_._1531, 1601_._7_._peg_._1762, 1601_._7_._peg_._1983, 1601_._7_._peg_._808, 1601_._7_._peg_._1336, 1601_._7_._peg_._1425, 1601_._7_._peg_._192, 1601_._7_._peg_._1540, 1601_._7_._peg_._104, 1601_._7_._peg_._121, 1601_._7_._peg_._220, 1601_._7_._peg_._1526

Subsystem: Glycolysis / Gluconeogenesis